Oscillatoria_sp__PCC_10802_net_KBase_model (jackmeersman/ComputationalBiologyResearch): Galactose metabolism
Organism: Kamptonema formosum PCC 10802
7 reactions and 18 genes.
The model file names no subsystems; reactions are grouped by the subsystem or pathway that their identifiers have in BiGG, VMH, KEGG or MetaCyc, so a group may be only a fragment of its pathway.

- ATP + D-Tagatose 6-phosphate <=> ADP + H+ + D-Tagatose 1,6-biphosphate in the cytosol_0. ATP:D-tagatose-6-phosphate 1-phosphotransferase (EC 2.7.1.11, 2.7.1.144, 2.7.1.56), encoded by ((kb|g.30872.CDS.556)) or ((kb|g.30872.CDS.4851)).
- UDP-glucose <=> UDP-galactose in the cytosol_0. UDPglucose 4-epimerase (EC 5.1.3.2), encoded by kb|g.30872.CDS.6416 or kb|g.30872.CDS.8422 or kb|g.30872.CDS.369 or kb|g.30872.CDS.1854 or kb|g.30872.CDS.5895 or kb|g.30872.CDS.8807 or kb|g.30872.CDS.691 or kb|g.30872.CDS.306 or kb|g.30872.CDS.1877 or kb|g.30872.CDS.252 or kb|g.30872.CDS.4811 or kb|g.30872.CDS.6477.
- UDP-galactose <=> UDP-D-galacto-1,4-furanose in the cytosol_0. UDP-D-galactopyranose furanomutase (EC 5.4.99.9), encoded by kb|g.30872.CDS.4048.
- UTP + D-Galactose 1-phosphate <=> PPi + UDP-galactose in the cytosol_0. UTP alpha D galactose 1 phosphate uridylyltransferase (EC 2.7.7.10), encoded by kb|g.30872.CDS.4755.
- H2O + Sucrose => D-Glucose + D-Fructose in the cytosol_0. sucrose glucohydrolase (EC 3.2.1.10, 3.2.1.20, 3.2.1.48), encoded by kb|g.30872.CDS.5164.
- 2-Dehydro-3-deoxy-D-galactonate 6-phosphate <=> Pyruvate + Glyceraldehyde3-phosphate in the cytosol_0. 2 dehydro 3 deoxy D galactonate 6 phosphate D glyceraldehyde 3 phosphate lyase pyruvate forming (EC 4.1.2.21, 4.1.2.55), encoded by kb|g.30872.CDS.8414.
- ATP + Galactose <=> ADP + H+ + D-Galactose 1-phosphate in the cytosol_0. ATP:D-galactose 1-phosphotransferase (EC 2.7.1.6), encoded by kb|g.30872.CDS.4851.

Genes: kb|g.30872.CDS.556, kb|g.30872.CDS.4851, kb|g.30872.CDS.6416, kb|g.30872.CDS.8422, kb|g.30872.CDS.369, kb|g.30872.CDS.1854, kb|g.30872.CDS.5895, kb|g.30872.CDS.8807, kb|g.30872.CDS.691, kb|g.30872.CDS.306, kb|g.30872.CDS.1877, kb|g.30872.CDS.252, kb|g.30872.CDS.4811, kb|g.30872.CDS.6477, kb|g.30872.CDS.5164, kb|g.30872.CDS.4048, kb|g.30872.CDS.4755, kb|g.30872.CDS.8414